ArabidopsisCoreModel_any_kinetic (ankueken/network_reduction_by_balanced_complexes): photorespiration
Organism: Arabidopsis thaliana
22 reactions and 29 genes.

1. Catalase, EC 1.11.1.6
   2 Hydrogen peroxide → O2, oxygen + 2 H2O, water  (peroxisome)
   Genes: 4* (CAT3 [AT1G20620] or CAT1 [AT1G20630] or CAT2 [AT4G35090])

2. Catalase, EC 1.11.1.6
   O2, oxygen + 2 H2O, water → 2 Hydrogen peroxide  (peroxisome)
   Genes: 4* (CAT3 [AT1G20620] or CAT1 [AT1G20630] or CAT2 [AT4G35090])

3. GCA oxidase, EC 1.1.3.15
   Glycolate + O2, oxygen → Glyoxylate + Hydrogen peroxide  (peroxisome)
   Genes: GOX1 [AT3G14420] or GOX2 [AT3G14415] or HAOX2 [AT3G14150] or GOX3 [AT4G18360]

4. GCA oxidase, EC 1.1.3.15
   Glyoxylate + Hydrogen peroxide → Glycolate + O2, oxygen  (peroxisome)
   Genes: GOX1 [AT3G14420] or GOX2 [AT3G14415] or HAOX2 [AT3G14150] or GOX3 [AT4G18360]

5. RuBisCO, EC 4.1.1.39
   O2, oxygen + Ribulose 1,5-bisphosphate → 2 H+, proton + 3-Phosphoglycerate + 2-Phosphoglycolate  (chloroplast)
   Genes: 8* (rbcL [ATCG00490]) and 8* (RBCS1B [AT5G38430] or RBCS2B [AT5G38420] or RBCS1A [AT1G67090] or RBCS3B [AT5G38410])

6. RuBisCO, EC 4.1.1.39
   2 H+, proton + 3-Phosphoglycerate + 2-Phosphoglycolate → O2, oxygen + Ribulose 1,5-bisphosphate  (chloroplast)
   Genes: 8* (rbcL [ATCG00490]) and 8* (RBCS1B [AT5G38430] or RBCS2B [AT5G38420] or RBCS1A [AT1G67090] or RBCS3B [AT5G38410])

7. GCEA kinase, EC 2.7.1.31
   H+, proton + ADP + 3-Phosphoglycerate → ATP + Glycerate  (chloroplast)
   Genes: AT1G80380

8. GCEA kinase, EC 2.7.1.31
   ATP + Glycerate → H+, proton + ADP + 3-Phosphoglycerate  (chloroplast)
   Genes: AT1G80380

9. PGCA phosphorylase, EC 3.1.3.18
   H2O, water + 2-Phosphoglycolate → Orthophosphate + Glycolate  (chloroplast)
   Genes: PGLP1 [AT5G36700] or AT5G36790 or PGLP2 [AT5G47760]

10. PGCA phosphorylase, EC 3.1.3.18
   Orthophosphate + Glycolate → H2O, water + 2-Phosphoglycolate  (chloroplast)
   Genes: PGLP1 [AT5G36700] or AT5G36790 or PGLP2 [AT5G47760]

11. Gly dehydrogenase, EC 1.4.4.2
   H+, proton + Glycine + Lipoylprotein → CO2, carbon dioxide + Aminomethyldihydrolipoylprotein  (mitochondria)
   Genes: 2* (GLDP1 [AT4G33010] or GLDP2 [AT2G26080])

12. Gly dehydrogenase, EC 1.4.4.2
   CO2, carbon dioxide + Aminomethyldihydrolipoylprotein → H+, proton + Glycine + Lipoylprotein  (mitochondria)
   Genes: 2* (GLDP1 [AT4G33010] or GLDP2 [AT2G26080])

13. Gly hydroxymethyltransferase, EC 2.1.2.1
   H2O, water + Glycine + 5,10-Methylenetetrahydrofolate → 5,6,7,8-Tetrahydrofolate + Serine  (mitochondria)
   Genes: 4* (SHM1 [AT4G37930] or SHM2 [AT5G26780])

14. Gly hydroxymethyltransferase, EC 2.1.2.1
   5,6,7,8-Tetrahydrofolate + Serine → H2O, water + Glycine + 5,10-Methylenetetrahydrofolate  (mitochondria)
   Genes: 4* (SHM1 [AT4G37930] or SHM2 [AT5G26780])

15. Aminomethyltransferase, EC 2.1.2.10
   Dihydrolipolprotein + 5,10-Methylenetetrahydrofolate + Ammonia → Aminomethyldihydrolipoylprotein + 5,6,7,8-Tetrahydrofolate  (mitochondria)
   Genes: AT1G11860

16. Aminomethyltransferase, EC 2.1.2.10
   Aminomethyldihydrolipoylprotein + 5,6,7,8-Tetrahydrofolate → Dihydrolipolprotein + 5,10-Methylenetetrahydrofolate + Ammonia  (mitochondria)
   Genes: AT1G11860

17. DHL dehydrogenase, EC 1.8.1.4
   NAD+ + Dihydrolipolprotein → H+, proton + NADH + Lipoylprotein  (mitochondria)
   Genes: 2* (mtLPD1 [AT1G48030] or mtLPD2 [AT3G17240])

18. DHL dehydrogenase, EC 1.8.1.4
   H+, proton + NADH + Lipoylprotein → NAD+ + Dihydrolipolprotein  (mitochondria)
   Genes: 2* (mtLPD1 [AT1G48030] or mtLPD2 [AT3G17240])

19. GCEA dehydrogenase, EC 1.1.1.29
   Hydroxypyruvate + NADH + H+, proton → Glycerate + NAD+  (peroxisome)
   Genes: HPR [AT1G68010]

20. GCEA dehydrogenase, EC 1.1.1.29
   Glycerate + NAD+ → Hydroxypyruvate + NADH + H+, proton  (peroxisome)
   Genes: HPR [AT1G68010]

21. Mal dehydrogenase, EC 1.1.1.37
   NADH + H+, proton + Oxaloacetate → NAD+ + Malate  (peroxisome)
   Genes: PMDH1 [AT2G22780] or PMDH2 [AT5G09660]

22. Mal dehydrogenase, EC 1.1.1.37
   NAD+ + Malate → NADH + H+, proton + Oxaloacetate  (peroxisome)
   Genes: PMDH1 [AT2G22780] or PMDH2 [AT5G09660]

Genes: 8*, rbcL, RBCS1B, RBCS2B, RBCS1A, RBCS3B, PGLP1, AT5G36790, PGLP2, GOX1, GOX2, HAOX2, GOX3, 4*, CAT3, CAT1, CAT2, 2*, GLDP1, GLDP2, AT1G11860, mtLPD1, mtLPD2, SHM1, SHM2, HPR, PMDH1, PMDH2, AT1G80380